One subsystem of Lactobacillus plantarum strain RI-405 (Tjmoutinho/Lactobacillus), a genome-scale metabolic model of Lactiplantibacillus plantarum: 14 reactions and 20 genes.
The model file names no subsystems; reactions are grouped by the subsystem or pathway that their identifiers have in BiGG, VMH, KEGG or MetaCyc, so a group may be only a fragment of its pathway.

1. Succinate-semialdehyde:NADP+ oxidoreductase, EC 1.2.1.16, 1.2.1.79
   H2O + NADP + 4-Oxobutanoate → NADPH + Succinate + 2 H+  (cytosol)
   Genes: 1590_._363_._peg_._3146

2. N-Acetyl-L-aspartate amidohydrolase, EC 3.5.1.15
   H2O + N-Acetyl-L-aspartate ⇌ Acetate + L-Aspartate  (cytosol)
   Genes: 1590_._363_._peg_._1124

3. L-aspartate:L-glutamine amido-ligase (AMP-forming), EC 6.3.5.4
   H2O + ATP + L-Aspartate + L-Glutamine → PPi + AMP + L-Glutamate + 2 H+ + L-Asparagine  (cytosol)
   Genes: 1590_._363_._peg_._1728 or 1590_._363_._peg_._3141

4. L-Glutamate:ammonia ligase (ADP-forming), EC 6.3.1.2
   ATP + NH3 + L-Glutamate → ADP + Phosphate + L-Glutamine + H+  (cytosol)
   Genes: 1590_._363_._peg_._653

5. L-Glutamate:NADP+ oxidoreductase (deaminating), EC 1.4.1.3, 1.4.1.4
   H2O + NADP + L-Glutamate ⇌ NADPH + NH3 + 2-Oxoglutarate + H+  (cytosol)
   Genes: 1590_._363_._peg_._2822

6. L-Aspartate:2-oxoglutarate aminotransferase, EC 2.6.1.1
   2-Oxoglutarate + L-Aspartate ⇌ L-Glutamate + Oxaloacetate  (cytosol)
   Genes: 1590_._363_._peg_._1069 or 1590_._363_._peg_._1070 or 1590_._363_._peg_._1327 or 1590_._363_._peg_._1366 or 1590_._363_._peg_._2340 or 1590_._363_._peg_._3034 or 1590_._363_._peg_._3036

7. L-glutamate 1-carboxy-lyase (4-aminobutanoate-forming), EC 4.1.1.15
   L-Glutamate + H+ → CO2 + GABA  (cytosol)
   Genes: 1590_._363_._peg_._1192

8. L-Asparagine amidohydrolase, EC 3.5.1.1, 3.5.1.38
   H2O + L-Asparagine → NH3 + L-Aspartate  (cytosol)
   Genes: 1590_._363_._peg_._1025

9. L-Aspartate:ammonia ligase (AMP-forming), EC 6.3.1.1, 6.3.5.4
   ATP + NH3 + L-Aspartate → PPi + AMP + 2 H+ + L-Asparagine  (cytosol)
   Genes: 1590_._363_._peg_._1708

10. L-Citrulline:L-aspartate ligase (AMP-forming), EC 6.3.4.5
   ATP + L-Aspartate + Citrulline ⇌ PPi + AMP + 2 H+ + L-Argininosuccinate  (cytosol)
   Genes: 1590_._363_._peg_._1928

11. 2-(Nomega-L-arginino)succinate arginine-lyase (fumarate-forming), EC 4.3.2.1
   L-Argininosuccinate ⇌ L-Arginine + Fumarate  (cytosol)
   Genes: 1590_._363_._peg_._1927

12. L-Aspartate ammonia-lyase, EC 3.5.1.38, 4.3.1.1
   L-Aspartate ⇌ NH3 + Fumarate  (cytosol)
   Genes: 1590_._363_._peg_._950

13. Succinate-semialdehyde:NAD+ oxidoreductase, EC 1.2.1.16, 1.2.1.24
   H2O + NAD + 4-Oxobutanoate → NADH + Succinate + 2 H+  (cytosol)
   Genes: 1590_._363_._peg_._3146

14. Carbon-dioxide:ammonia ligase (ADP-forming,carbamate-phosphorylating), EC 6.3.4.16, 6.3.4.16-
   H2O + 2 ATP + CO2 + NH3 ⇌ 2 ADP + Phosphate + 3 H+ + Carbamoylphosphate  (cytosol)
   Genes: 1590_._363_._peg_._2013

Subsystem: Alanine, aspartate and glutamate metabolism